One subsystem of filtered-Reactions.tbl (DriesClose/Validation-PaRMMoSaHN), a genome-scale metabolic model of an organism or community that the file does not name: 15 reactions and 8 genes.

- 2-Oxoglutarate + L-Leucine <=> L-Glutamate + 4MOP in the cytosol. L-Leucine:2-oxoglutarate aminotransferase (EC 2.6.1.42), encoded by OCPOBL_25670.
- 2-Oxoglutarate + L-Valine <=> L-Glutamate + 3-Methyl-2-oxobutanoate in the cytosol. L-Valine:2-oxoglutarate aminotransferase (EC 2.6.1.42), encoded by OCPOBL_25670.
- 2-Oxoglutarate + L-Isoleucine <=> L-Glutamate + 3MOP in the cytosol. L-Isoleucine:2-oxoglutarate aminotransferase (EC 2.6.1.42), encoded by OCPOBL_25670.
- 2,3-Dihydroxy-isovalerate => H2O + 3-Methyl-2-oxobutanoate in the cytosol. 2,3-Dihydroxy-3-methylbutanoate hydro-lyase (EC 4.2.1.9), encoded by OCPOBL_03990 or OCPOBL_16680 or OCPOBL_18315 or OCPOBL_24255.
- (2R)-2,3-dihydroxy-3-methylbutanoate => H2O + 3-Methyl-2-oxobutanoate in the cytosol. (R)-2,3-Dihydroxy-3-methylbutanoate hydro-lyase (EC 4.2.1.9), encoded by OCPOBL_03990 or OCPOBL_16680 or OCPOBL_18315 or OCPOBL_24255.
- 2 Pyruvate + H+ => CO2 + ALCTT in the cytosol. pyruvate:pyruvate acetaldehydetransferase (decarboxylating) (EC 2.2.1.6, 4.1.3.18), encoded by OCPOBL_03995 or OCPOBL_27655.
- ALCTT + TPP <=> Pyruvate + 2-Hydroxyethyl-ThPP in the cytosol. 2-Acetolactate pyruvate-lyase (carboxylating) (EC 2.2.1.6, 4.1.3.18), encoded by OCPOBL_03995 or OCPOBL_27655.
- Pyruvate + H+ + TPP => CO2 + 2-Hydroxyethyl-ThPP in the cytosol. pyruvate:thiamin diphosphate acetaldehydetransferase (decarboxylating) (EC 2.2.1.6, 4.1.3.18), encoded by OCPOBL_03995 or OCPOBL_27655.
- 2-Hydroxyethyl-ThPP + 2-Oxobutyrate <=> TPP + 2-Aceto-2-hydroxybutanoate in the cytosol. (S)-2-Aceto-2-hydroxybutanoate pyruvate-lyase (carboxylating) (EC 2.2.1.6, 4.1.3.18), encoded by OCPOBL_03995 or OCPOBL_27655.
- TPP + (2S)-2-hydroxy-2-methyl-3-oxobutanoate <=> Pyruvate + 2-Hydroxyethyl-ThPP in the cytosol. (S)-2-Acetolactate pyruvate-lyase (carboxylating) (EC 2.2.1.6, 4.1.3.18), encoded by OCPOBL_03995 or OCPOBL_27655.
- Pyruvate + H+ + 2-Oxobutyrate => CO2 + 2-Aceto-2-hydroxybutanoate in the cytosol. pyruvate:2-oxobutanoate acetaldehydetransferase (decarboxylating) (EC 2.2.1.6, 4.1.3.18), encoded by OCPOBL_03995 or OCPOBL_27655.
- H+ + NADPH + 2-Aceto-2-hydroxybutanoate <=> NADP + 2,3-Dihydroxy-3-methylvalerate in the cytosol. ketol-acid reductoisomerase (2-Acetolactate) (EC 1.1.1.86, 1.1.1.89), encoded by OCPOBL_09750.
- 2,3-Dihydroxy-3-methylvalerate => H2O + 3MOP in the cytosol. (R)-2,3-Dihydroxy-3-methylpentanoate hydro-lyase (EC 4.2.1.9), encoded by OCPOBL_03990 or OCPOBL_16680 or OCPOBL_18315 or OCPOBL_24255.
- 2,3-Dihydroxy-3-methylvalerate => H2O + (R)-2-Oxo-3-methylpentanoate in the cytosol. dihydroxy-acid dehydratase (2,3-dihydroxy-3-methylpentanoate) (EC 4.2.1.9), encoded by OCPOBL_03990 or OCPOBL_16680 or OCPOBL_18315 or OCPOBL_24255.
- 2 Pyruvate + H+ => CO2 + (2S)-2-hydroxy-2-methyl-3-oxobutanoate in the cytosol. pyruvate:pyruvate acetaldehydetransferase (decarboxylating) (EC 2.2.1.6, 4.1.3.18), encoded by OCPOBL_03995 or OCPOBL_27655.

Subsystem: L-isoleucine biosynthesis IV